AGORA2 Prevotella maculosa DSM 19339 JCM 15638: Glycine, serine, alanine, and threonine metabolism
Organism: Prevotella maculosa DSM 19339 JCM 15638
11 reactions and 12 genes.
Reactions are grouped by the subsystem they have in other AGORA2 strains.

reaction | equation | compartment | EC | gene rule | PMID
ASPKi: aspartate kinase, irreversible | L-aspartate + ATP → 4-Phospho-L-aspartate + ADP | cytoplasm | - | H164_RS0105075 or H164_RS0113040 | -
ASAD: aspartate-semialdehyde dehydrogenase | L-Aspartate 4-semialdehyde + NADP+ + phosphate ⇌ 4-Phospho-L-aspartate + H+ + NADPH | cytoplasm | 1.2.1.11 | H164_RS0106725 | -
CHOLSH: Choline sulfate sulfohydrolase | Choline sulfate + H2O → Choline + H+ + sulfate | cytoplasm | 3.1.6.6 | H164_RS0108480 | -
HSDx: homoserine dehydrogenase (NADH) | L-homoserine + NAD+ ⇌ L-Aspartate 4-semialdehyde + H+ + NADH | cytoplasm | 1.1.1.3 | H164_RS0113040 | -
HSDy: homoserine dehydrogenase (NADPH) | L-homoserine + NADP+ ⇌ L-Aspartate 4-semialdehyde + H+ + NADPH | cytoplasm | 1.1.1.3 | H164_RS0113040 | -
PGCDr: 3-Phospho-D-glycerateNAD+ 2-oxidoreductase | 3-Phospho-D-glycerate + NAD+ ⇌ 3-phosphonatooxypyruvate(3-) + H+ + NADH | cytoplasm | 1.1.1.95 | H164_RS0104630 or H164_RS0104125 | -
PSERT: Phosphoserine Transaminase | 3-phosphonatooxypyruvate(3-) + L-glutamate → 2-Oxoglutarate + O-Phospho-L-serine | cytoplasm | 2.6.1.52 | H164_RS0104120 | -
PSP_L: Phosphoserine Phosphatase (L-Serine) | H2O + O-Phospho-L-serine → phosphate + L-serine | cytoplasm | 3.1.3.3 | H164_RS0100335 or H164_RS0101535 | -
GHMT2r: Glycine Hydroxymethyltransferase, Reversible | L-serine + 5,6,7,8-Tetrahydrofolate ⇌ Glycine + H2O + 5,10-Methylenetetrahydrofolate | cytoplasm | 2.1.2.1 | H164_RS0103205 | -
THRS: Threonine Synthase | H2O + O-phosphonato-L-homoserine(2-) → phosphate + L-threonine | cytoplasm | 4.2.3.1 | H164_RS0113030 | -
THRD_L: L-Threonine Deaminase | L-threonine → 2-Oxobutanoate + Ammonium | cytoplasm | 4.3.1.19 | H164_RS0109110 | -